# Cardiolipin Biosynthesis CL(18:1(9Z)/22:5(7Z,10Z,13Z,16Z,19Z)/14:0/22:6(4Z,7Z,10Z,13Z,16Z,19Z)) (SMP0216087, PW217780)

Organism: Homo sapiens
Category: Metabolite Pathway / Metabolic

## Description
Cardiolipin (CL) is an important component of the inner mitochondrial membrane where it constitutes about 20% of the total lipid composition. It is essential for the optimal function of numerous enzymes that are involved in mitochondrial energy metabolism (Wikipedia). Cardiolipin biosynthesis occurs mainly in the mitochondria, but there also exists an alternative synthesis route for CDP-diacylglycerol that takes place in the endoplasmic reticulum. This second route may supplement this pathway. All membrane-localized enzymes are coloured dark green in the image. First, dihydroxyacetone phosphate (or glycerone phosphate) from glycolysis is used by the cytosolic enzyme glycerol-3-phosphate dehydrogenase [NAD(+)] to synthesize sn-glycerol 3-phosphate. Second, the mitochondrial outer membrane enzyme glycerol-3-phosphate acyltransferase esterifies an acyl-group to the sn-1 position of sn-glycerol 3-phosphate to form 1-acyl-sn-glycerol 3-phosphate (lysophosphatidic acid or LPA). Third, the enzyme 1-acyl-sn-glycerol-3-phosphate acyltransferase converts LPA into phosphatidic acid (PA or 1,2-diacyl-sn-glycerol 3-phosphate) by esterifying an acyl-group to the sn-2 position of the glycerol backbone. PA is then transferred to the inner mitochondrial membrane to continue cardiolipin synthesis. Fourth, magnesium-dependent phosphatidate cytidylyltransferase catalyzes the conversion of PA into CDP-diacylglycerol. Fifth, CDP-diacylglycerol--glycerol-3-phosphate 3-phosphatidyltransferase synthesizes phosphatidylglycerophosphate (PGP). Sixth, phosphatidylglycerophosphatase and protein-tyrosine phosphatase dephosphorylates PGP to form phosphatidylglycerol (PG). Last, cardiolipin synthase catalyzes the synthesis of cardiolipin by transferring a phosphatidyl group from a second CDP-diacylglycerol to PG. It requires a divalent metal cation cofactor.

## Reactions among these elements
1. Dihydroxyacetone phosphate + NADH => Glycerol 3-phosphate + NAD; enzyme: Glycerol-3-phosphate dehydrogenase [NAD(+)], cytoplasmic (GPD1)
2. Oleoyl-CoA + Glycerol 3-phosphate => Coenzyme A + LysoPA(18:1(9Z)/0:0); enzyme: Glycerol-3-phosphate acyltransferase (GPAM), glycerol-3-phosphate acyltransferase
3. LysoPA(18:1(9Z)/0:0) + Clupanodonoyl-CoA => PA(18:1(9Z)/22:5(7Z,10Z,13Z,16Z,19Z)) + Coenzyme A; enzyme: 1-Acyl-sn-glycerol-3-phosphate acyltransferase epsilon (AGPAT5)
4. Cytidine triphosphate + PA(18:1(9Z)/22:5(7Z,10Z,13Z,16Z,19Z)) => Pyrophosphate + CDP-DG(18:1(9Z)/22:5(7Z,10Z,13Z,16Z,19Z)); enzyme: Phosphatidate cytidylyltransferase 2 (CDS2)
5. CDP-DG(18:1(9Z)/22:5(7Z,10Z,13Z,16Z,19Z)) + Glycerol 3-phosphate => PGP(18:1(9Z)/22:5(7Z,10Z,13Z,16Z,19Z)) + Cytidine monophosphate; enzyme: CDP-diacylglycerol--glycerol-3-phosphate 3-phosphatidyltransferase, mitochondrial (PGS1)

## Proteins
Glycerol-3-phosphate dehydrogenase [NAD(+)], cytoplasmic (GPD1, P21695); 1-Acyl-sn-glycerol-3-phosphate acyltransferase epsilon (AGPAT5, Q9NUQ2); Phosphatidate cytidylyltransferase 2 (CDS2, O95674); CDP-diacylglycerol--glycerol-3-phosphate 3-phosphatidyltransferase, mitochondrial (PGS1, Q32NB8); Phosphatidylglycerophosphatase and protein-tyrosine phosphatase 1 (PTPMT1, Q8WUK0); Cardiolipin synthase (CRLS1, Q9UJA2); Glycerol-3-phosphate acyltransferase

## Genes in the diagram
GPAM

## Metabolites
CDP-DG(18:1(9Z)/22:5(7Z,10Z,13Z,16Z,19Z)); Clupanodonoyl-CoA; Coenzyme A; Cytidine monophosphate; Cytidine triphosphate; Dihydroxyacetone phosphate; Glycerol 3-phosphate; Hydrogen Ion; LysoPA(18:1(9Z)/0:0); NAD; NADH; Oleoyl-CoA; PA(18:1(9Z)/22:5(7Z,10Z,13Z,16Z,19Z)); PG(16:0/16:0); PGP(18:1(9Z)/22:5(7Z,10Z,13Z,16Z,19Z)); Phosphate; Pyrophosphate; Water

## References
PMID 16678169, PMID 21173190, PMID 22409430, PMID 16460752, PMID 24549054, PMID 7772607, PMID 14702039, PMID 17974005